One subsystem of GCA_003086375-draft (mjrimon/Sulfolobus-panGEM), a genome-scale metabolic model of an organism or community that the file does not name: 17 reactions and 6 genes.

reaction | equation | compartment | EC | gene rule | PMID
(S)-malate hydro-lyase (fumarate-forming) | L-Malate <=> H2O + Fumarate | cytosol | 4.2.1.2 | PVU70600.1 | -
fumarate reductase | Fumarate + Menaquinol 8 => Succinate + Menaquinone 8 | cytosol | 1.3.5.1 | PVU70843.1 | -
Succinate:CoA ligase (ADP-forming) | ATP + CoA + Succinate <=> ADP + Phosphate + Succinyl-CoA | cytosol | 6.2.1.5 | PVU70777.1 and PVU70778.1 | -
fumarate reductase complex (i.e. FRD, involved in anaerobic respiration, repressed in aerobic respiration) | Succinate + Ubiquinone-8 => Fumarate + Ubiquinol-8 | cytosol | 1.3.5.1 | PVU70843.1 | -
fumarate reductase | Fumarate + 2-Demethylmenaquinol 8 => Succinate + 2-Demethylmenaquinone 8 | cytosol | 1.3.5.1 | PVU70843.1 | -
Succinic dehydrogenase | Succinate + Ubiquinone-6 => Fumarate + Ubiquinol-6 | cytosol | 1.3.5.1 | PVU70843.1 | -
succinate dehydrogenase (menaquinol 7:0 proton) | Fumarate [cytosol] + mql7 [extracellular space] <=> Succinate [cytosol] + Menaquinone 7 [extracellular space] | several | 1.3.5.1 | PVU70843.1 | -
succinate dehydrogenase (methylmenaquinol 7: 0proton) | Fumarate [cytosol] + methymenaquinol 7 [extracellular space] => Succinate [cytosol] + methylmenaquinone 7 [extracellular space] | several | 1.3.5.1 | PVU70843.1 | -
citrate hydroxymutase | Citrate <=> Isocitrate | cytosol | 4.2.1.3, 4.2.1.4 | PVU70996.1 | -
isocitrate hydro-lyase (cis-aconitate-forming) | Isocitrate <=> H2O + cis-Aconitate | cytosol | 4.2.1.3, 4.2.1.4 | PVU70996.1 | -
citrate hydro-lyase (cis-aconitate-forming) | Citrate <=> H2O + cis-Aconitate | cytosol | 4.2.1.3, 4.2.1.4 | PVU70996.1 | -
isocitrate hydro-lyase (cis-aconitate-forming) | D-threo-Isocitric acid <=> H2O + cis-Aconitate | cytosol | 4.2.1.3, 4.2.1.4 | PVU70996.1 | -
isocitrate hydro-lyase (cis-aconitate-forming) | D-erythro-Isocitric acid <=> H2O + cis-Aconitate | cytosol | 4.2.1.3, 4.2.1.4 | PVU70996.1 | -
Itaconate:CoA ligase (ADP-forming) | H+ + ATP + CoA + Itaconate <=> ADP + Phosphate + Itaconyl-CoA | cytosol | 6.2.1.5 | PVU70777.1 and PVU70778.1 | -
rxn11735 | ATP + 2-Oxoglutarate + H2CO3 => H+ + ADP + Phosphate + Oxalosuccinate | cytosol | 6.4.1.7 | PVU70860.1 | -
citrate hydroxymutase | Citrate <=> D-threo-Isocitric acid | cytosol | 4.2.1.3, 4.2.1.4 | PVU70996.1 | -
citrate hydroxymutase | Citrate <=> D-erythro-Isocitric acid | cytosol | 4.2.1.3, 4.2.1.4 | PVU70996.1 | -

Subsystem: reductive TCA cycle II